One subsystem of Serinicoccus-marinus (paromita98/RECONSTRUCTION-OF-GENOME-SCALE-METABOLIC-MODEL), a genome-scale metabolic model of Serinicoccus marinus: 3 reactions and 3 genes.

reaction | equation | compartment | EC | gene rule | PMID
ATP phosphohydrolase (protein-secreting) | H2O + ATP → Phosphate + H+ + ADP | cytosol | 7.1.2.2, 3.6.3.14 | (NZ_CP043808_1_647474_649036 and NZ_CP043808_1_650103_651554) or NZ_CP043808_1_1488991_1490535 | -
F(1)-ATPase | Phosphate [cytosol] + ADP [cytosol] + 4 H+ [extracellular space] → H2O [cytosol] + 3 H+ [cytosol] + ATP [cytosol] | several | 7.1.2.2, 3.6.3.14 | NZ_CP043808_1_647474_649036 and NZ_CP043808_1_650103_651554 | -
ATP synthase (three protons for one ATP) | H2O [cytosol] + 2 H+ [cytosol] + ATP [cytosol] → Phosphate [cytosol] + ADP [cytosol] + 3 H+ [extracellular space] | several | 7.1.2.2, 3.6.3.14 | NZ_CP043808_1_647474_649036 and NZ_CP043808_1_650103_651554 | -

Genes: NZ_CP043808_1_647474_649036, NZ_CP043808_1_650103_651554, NZ_CP043808_1_1488991_1490535

Subsystem: ATP biosynthesis